Exchange/demand reaction in Blautia nov ERR1022435
Subsystem of AGORA2 Blautia nov ERR1022435, a genome-scale metabolic model of Blautia nov ERR1022435, version 2.01. It holds 122 reactions and 128 genes.

1. Demand for ATP, Cytosolic
   ATP + H2O → ADP + H+ + phosphate  (cytosol)

2. DNA replication
   → DNA replication  (cytosol)
   Genes: ERR1022435.contigs.RAST.CDS.3764 and (ERR1022435.contigs.RAST.CDS.2083 or ERR1022435.contigs.RAST.CDS.2679 or ERR1022435.contigs.RAST.CDS.109 or ERR1022435.contigs.RAST.CDS.462 or ERR1022435.contigs.RAST.CDS.461 or ERR1022435.contigs.RAST.CDS.2217) and unknown gene and (ERR1022435.contigs.RAST.CDS.1749 or ERR1022435.contigs.RAST.CDS.2098) and (ERR1022435.contigs.RAST.CDS.3181 or ERR1022435.contigs.RAST.CDS.2609 or ERR1022435.contigs.RAST.CDS.66) and ERR1022435.contigs.RAST.CDS.1388 and (ERR1022435.contigs.RAST.CDS.2841 or ERR1022435.contigs.RAST.CDS.521) and (ERR1022435.contigs.RAST.CDS.966 or ERR1022435.contigs.RAST.CDS.353) and ERR1022435.contigs.RAST.CDS.1716 and ERR1022435.contigs.RAST.CDS.540 and unknown gene and ERR1022435.contigs.RAST.CDS.1411 and ERR1022435.contigs.RAST.CDS.1678 and unknown gene and ERR1022435.contigs.RAST.CDS.3765 and ERR1022435.contigs.RAST.CDS.3123 and ERR1022435.contigs.RAST.CDS.3697 and ERR1022435.contigs.RAST.CDS.1734 and ERR1022435.contigs.RAST.CDS.1717 and unknown gene and (ERR1022435.contigs.RAST.CDS.2683 or ERR1022435.contigs.RAST.CDS.60 or ERR1022435.contigs.RAST.CDS.972 or ERR1022435.contigs.RAST.CDS.452 or ERR1022435.contigs.RAST.CDS.81 or ERR1022435.contigs.RAST.CDS.830) and (ERR1022435.contigs.RAST.CDS.2099 or ERR1022435.contigs.RAST.CDS.1750) and (ERR1022435.contigs.RAST.CDS.2644 or ERR1022435.contigs.RAST.CDS.2922 or ERR1022435.contigs.RAST.CDS.1563 or ERR1022435.contigs.RAST.CDS.702)

3. Protein biosynthesis
   → Protein biosynthesis  (cytosol)
   Genes: ERR1022435.contigs.RAST.CDS.1333 and ERR1022435.contigs.RAST.CDS.3757 and ERR1022435.contigs.RAST.CDS.1394 and ERR1022435.contigs.RAST.CDS.1766 and ERR1022435.contigs.RAST.CDS.1332 and ERR1022435.contigs.RAST.CDS.1337 and ERR1022435.contigs.RAST.CDS.1342 and ERR1022435.contigs.RAST.CDS.665 and ERR1022435.contigs.RAST.CDS.1656 and ERR1022435.contigs.RAST.CDS.2643 and ERR1022435.contigs.RAST.CDS.1343 and ERR1022435.contigs.RAST.CDS.1197 and ERR1022435.contigs.RAST.CDS.1358 and ERR1022435.contigs.RAST.CDS.1654 and ERR1022435.contigs.RAST.CDS.1330 and ERR1022435.contigs.RAST.CDS.1331 and ERR1022435.contigs.RAST.CDS.3157 and ERR1022435.contigs.RAST.CDS.1205 and unknown gene and ERR1022435.contigs.RAST.CDS.1347 and ERR1022435.contigs.RAST.CDS.3704 and ERR1022435.contigs.RAST.CDS.517 and ERR1022435.contigs.RAST.CDS.285 and ERR1022435.contigs.RAST.CDS.1251 and ERR1022435.contigs.RAST.CDS.1339 and ERR1022435.contigs.RAST.CDS.2109 and ERR1022435.contigs.RAST.CDS.3158 and ERR1022435.contigs.RAST.CDS.1345 and ERR1022435.contigs.RAST.CDS.1350 and ERR1022435.contigs.RAST.CDS.2200 and ERR1022435.contigs.RAST.CDS.1338 and (ERR1022435.contigs.RAST.CDS.1095 or ERR1022435.contigs.RAST.CDS.1190 or ERR1022435.contigs.RAST.CDS.442 or ERR1022435.contigs.RAST.CDS.1992) and ERR1022435.contigs.RAST.CDS.3759 and ERR1022435.contigs.RAST.CDS.2128 and ERR1022435.contigs.RAST.CDS.2132 and ERR1022435.contigs.RAST.CDS.3298 and ERR1022435.contigs.RAST.CDS.1336 and ERR1022435.contigs.RAST.CDS.1360 and ERR1022435.contigs.RAST.CDS.2610 and ERR1022435.contigs.RAST.CDS.1334 and ERR1022435.contigs.RAST.CDS.53 and (ERR1022435.contigs.RAST.CDS.1653 or ERR1022435.contigs.RAST.CDS.1198) and ERR1022435.contigs.RAST.CDS.1349 and ERR1022435.contigs.RAST.CDS.1335 and ERR1022435.contigs.RAST.CDS.1356 and ERR1022435.contigs.RAST.CDS.2641 and ERR1022435.contigs.RAST.CDS.2201 and ERR1022435.contigs.RAST.CDS.1344 and ERR1022435.contigs.RAST.CDS.3795 and ERR1022435.contigs.RAST.CDS.2210 and ERR1022435.contigs.RAST.CDS.52 and ERR1022435.contigs.RAST.CDS.1373 and ERR1022435.contigs.RAST.CDS.1357 and ERR1022435.contigs.RAST.CDS.281 and ERR1022435.contigs.RAST.CDS.3692 and ERR1022435.contigs.RAST.CDS.2003 and ERR1022435.contigs.RAST.CDS.1715 and ERR1022435.contigs.RAST.CDS.1310 and ERR1022435.contigs.RAST.CDS.1355 and ERR1022435.contigs.RAST.CDS.3758 and ERR1022435.contigs.RAST.CDS.2263 and ERR1022435.contigs.RAST.CDS.2209 and ERR1022435.contigs.RAST.CDS.3125 and ERR1022435.contigs.RAST.CDS.2127 and ERR1022435.contigs.RAST.CDS.1340 and ERR1022435.contigs.RAST.CDS.3387 and ERR1022435.contigs.RAST.CDS.3032 and ERR1022435.contigs.RAST.CDS.1341 and unknown gene and ERR1022435.contigs.RAST.CDS.663 and ERR1022435.contigs.RAST.CDS.1348 and ERR1022435.contigs.RAST.CDS.3739 and (ERR1022435.contigs.RAST.CDS.1554 or ERR1022435.contigs.RAST.CDS.2645) and ERR1022435.contigs.RAST.CDS.1346 and unknown gene and ERR1022435.contigs.RAST.CDS.1655 and ERR1022435.contigs.RAST.CDS.1214

4. RNA transcription
   → RNA transcription  (cytosol)
   Genes: ERR1022435.contigs.RAST.CDS.3707 and ERR1022435.contigs.RAST.CDS.1384 and ERR1022435.contigs.RAST.CDS.921 and ERR1022435.contigs.RAST.CDS.1714 and ERR1022435.contigs.RAST.CDS.2203 and ERR1022435.contigs.RAST.CDS.3696 and ERR1022435.contigs.RAST.CDS.1359 and ERR1022435.contigs.RAST.CDS.2084 and ERR1022435.contigs.RAST.CDS.2101 and unknown genes and ERR1022435.contigs.RAST.CDS.949 and ERR1022435.contigs.RAST.CDS.2202

Boundary reactions, cytosol, leaves the system: 4-Hydroxy-benzyl alcohol; 5-deoxyribose; Biotin.

Boundary reactions, cytosol, both ways: 4,5-dihydroxy-2,3-pentanedione; Produced biomass; Peptidoglycan polymer (n-1 subunits).

Boundary reactions, extracellular space, both ways: meso-2,6-Diaminoheptanedioate; Acetate; Acetaldehyde; N-acetyl-D-glucosamine; Adenosylcobalamin; D-alanine; L-alanine; L-alanyl-L-aspartate; L-alanyl-L-glutamine; L-alanyl-L-glutamate; L-alanylglycine; L-alanyl-L-histidine; L-alanyl-L-leucine; L-alanyl-L-threonine; Allantoin; L-arabinose; Arbutin; Biotin; calcium(2+); Cob(I)alamin; Cob(II)alamin; Cadmium; L-cysteinylglycine; Chloride; Carbon dioxide; Co2+; chromate; cytosine; Cu2+; laurate; Dextrin; 2-deoxy-D-ribose; Ethanol; Fe2+; Fe3+; Folate; Formate; D-Fructose; Fumarate; D-Galactose; galactitol; D-Glucosamine; D-glucose; L-glutamine; L-glutamate; Glycyl-L-asparagine; Glycyl-L-aspartate; Gly-Cys; Glycyl-L-glutamine; Glycyl-L-glutamate; Glycylleucine; Glycyl-L-methionine; Glycylphenylalanine; Glycylproline; Glycyl-L-tyrosine; proton; Hydrogen; Water; Hg2+; L-histidine; Hypoxanthine; L-isoleucine; potassium; D-lactate; L-lactate; L-leucine; Maltose; Maltohexaose; maltotriose; D-Mannose; D-Methionine; L-methionine; L-methionyl-L-alanine; L-methionine-R-sulfoxide; L-Methionine Sulfoxide; magnesium; Mn2+; D-Mannitol; Menaquinone 7; Sodium; Ammonium; Nitrite; O2; octadecanoate (n-C18:0); Lead; L-phenylalanine; Protoheme; hydrogenphosphate; (R)-Pantothenate; L-proline; Putrescine; D-ribose; Riboflavin; Salicin; D-glucitol; L-serine; Siroheme; sulfate; Spermidine; Stachyose; Succinate; Sucrose; Thiamin; Trehalose; thiosulfate(2-); tetradecanoate (n-C14:0); L-tyrosine; uracil; L-valine; Xanthine; aldehydo-D-xylose; Zinc.